Biosynthesis of nucleotide sugars - Bucephala clangula (common goldeneye)
KEGG pathway bcla01250
Organism: Bucephala clangula (common goldeneye) (Eukaryotes > Animals > Birds > Anseriformes)
Projected from a reference pathway through KEGG orthologs, so not all of it need apply to this organism.
Only part of this genome's gene assignments is listed here.
Class: Pathway map

UDP-Glc biosynthesis, Glc => UDP-Glc (module M00549, complete in this genome):
Step 1: alpha-D-Glucose => alpha-D-Glucose 6-phosphate. ATP + alpha-D-Glucose <=> ADP + alpha-D-Glucose 6-phosphate (R01786, EC 2.7.1.1). Catalysed by hexokinase: LOC308446303 (308446303), LOC308446304 (308446304), HK3 (308449153), LOC308453574 (308453574).
Step 2: alpha-D-Glucose 6-phosphate => D-Glucose 1-phosphate. D-Glucose 1-phosphate <=> alpha-D-Glucose 6-phosphate (R00959, EC 5.4.2.2). Catalysed by phosphoglucomutase: PGM1 (308446706).
Step 3: D-Glucose 1-phosphate => UDP-glucose. Reaction R00289.

GDP-Man biosynthesis, Man => GDP-Man (module M01015, complete in this genome):
Step 1: D-Mannose => D-Mannose 6-phosphate. ATP + D-Mannose <=> ADP + D-Mannose 6-phosphate (R01326, EC 2.7.1.1). Catalysed by hexokinase: LOC308446303, LOC308446304, HK3, LOC308453574.
Step 2: D-Mannose 6-phosphate <=> D-Mannose 1-phosphate (R01818, EC 5.4.2.8). Catalysed by phosphomannomutase: PMM1 (308441830), PMM2 (308449504).
Step 3: D-Mannose 1-phosphate => GDP-mannose. Reaction R00885.

Further reactions:
UDP-N-acetyl-alpha-D-glucosamine => N-Acetyl-D-mannosamine. UDP-N-acetyl-alpha-D-glucosamine + H2O <=> N-Acetyl-D-mannosamine + UDP (R00414, EC 3.2.1.183). Catalysed by bifunctional UDP-N-acetylglucosamine 2-epimerase / N-acetylmannosamine kinase: GNE (308454962).
N-Acetyl-D-mannosamine => N-Acetyl-D-mannosamine 6-phosphate. ATP + N-Acetyl-D-mannosamine <=> ADP + N-Acetyl-D-mannosamine 6-phosphate (R02705, EC 2.7.1.60). Catalysed by bifunctional UDP-N-acetylglucosamine 2-epimerase / N-acetylmannosamine kinase: GNE.
N-Acetyl-alpha-D-glucosamine 1-phosphate => UDP-N-acetyl-alpha-D-glucosamine. UTP + N-Acetyl-alpha-D-glucosamine 1-phosphate <=> Diphosphate + UDP-N-acetyl-alpha-D-glucosamine (R00416, EC 2.7.7.23). Catalysed by UDP-N-acetylglucosamine/UDP-N-acetylgalactosamine diphosphorylase: UAP1 (308446675), UAP1L1 (308451112).
GDP-mannose => GDP-4-dehydro-6-deoxy-D-mannose. GDP-mannose <=> GDP-4-dehydro-6-deoxy-D-mannose + H2O (R00888, EC 4.2.1.47). Catalysed by GDPmannose 4,6-dehydratase: GMDS (308441312).
N-Acetyl-alpha-D-galactosamine 1-phosphate => UDP-N-acetyl-D-galactosamine. UTP + N-Acetyl-alpha-D-galactosamine 1-phosphate <=> Diphosphate + UDP-N-acetyl-D-galactosamine (R10183, EC 2.7.7.83). Catalysed by UDP-N-acetylglucosamine/UDP-N-acetylgalactosamine diphosphorylase: UAP1, UAP1L1.
UDP-glucose => UDP-glucuronate. UDP-glucose + H2O + 2 NAD+ <=> UDP-glucuronate + 2 NADH + 2 H+ (R00286, EC 1.1.1.22). Catalysed by UDPglucose 6-dehydrogenase: UGDH (308443101).
UDP-glucose <=> UDP-alpha-D-galactose (R00291, EC 5.1.3.2). Catalysed by UDP-glucose 4-epimerase: GALE (308452382).
L-Fucose 1-phosphate => GDP-L-fucose. GTP + L-Fucose 1-phosphate <=> Diphosphate + GDP-L-fucose (R01951, EC 2.7.7.30). Catalysed by fucose-1-phosphate guanylyltransferase: FPGT (308446482).
D-Fructose => D-Fructose 6-phosphate. ATP + D-Fructose <=> ADP + D-Fructose 6-phosphate (R00760, EC 2.7.1.1). Catalysed by hexokinase: LOC308446303, LOC308446304, HK3, LOC308453574.
D-Glucosamine => D-Glucosamine 6-phosphate. ATP + D-Glucosamine <=> ADP + D-Glucosamine 6-phosphate (R01961, EC 2.7.1.1). Catalysed by hexokinase: LOC308446303, LOC308446304, HK3, LOC308453574.

Modules complete in this genome:
UDP-Glc biosynthesis, Glc => UDP-Glc (M00549)
UDP-GlcNAc biosynthesis, GlcNAc => UDP-GlcNAc (M01003)
GDP-Man biosynthesis, Man => GDP-Man (M01015)
GDP-Man biosynthesis, Fru-6P => GDP-Man (M01000)
